simpleRev_recon3 (sysbiolux/ISB705MetabolicNetworkModeling): Alanine and aspartate metabolism
Organism: Homo sapiens
13 reactions and 14 genes.

1. Alanine-Glyoxylate Transaminase (Irreversible), Mitochondrial, EC 2.6.1.44
   L-Alanine + Glyoxylate => Pyruvate + Glycine  (mitochondrion)
   Genes: AGXT2 or ETNPPL
   Evidence: PMID 15240345, 9038835, 9783918

2. Alanine-Glyoxylate Transaminase (Irreversible),, Peroxisomal, EC 2.6.1.44
   L-Alanine + Glyoxylate => Pyruvate + Glycine  (peroxisome)
   Genes: AGXT
   Evidence: PMID 1703535, 9038835, 9783918

3. L-Asparaginase, Mitochondrial, EC 3.5.1.1
   H2O + L-Asparagine => L-Aspartate + Ammonium  (mitochondrion)
   Genes: ASRGL1
   Evidence: PMID 11984834

4. Aspartate N-Acetyltransferase, Mitochondrial, EC 2.3.1.17
   L-Aspartate + Acetyl Coenzyme A => H+ + CoA + N-Acetyl-L-Aspartate  (mitochondrion)
   Evidence: PMID 11279290

5. Aspartate Transaminase, EC 2.6.1.1
   2-Oxoglutarate + L-Aspartate <=> L-Glutamate + Oxaloacetate  (mitochondrion)
   Genes: GOT2
   Evidence: PMID 6930651

6. D-Aspartate Oxidase, Peroxisomal, EC 1.4.3.1
   Oxygen + H2O + D-Aspartate => Hydrogen Peroxide + Ammonium + Oxaloacetate  (peroxisome)
   Genes: DDO or DDO
   Evidence: PMID 12209855, 9820813

7. N-Acetyl-L-Aspartate Amidohydrolase, EC 3.5.1.15
   H2O + N-Acetyl-L-Aspartate => L-Aspartate + Acetate  (cytosol)
   Genes: ASPA or ACY3
   Evidence: PMID 8252036

8. Argininosuccinate Synthase, EC 6.3.4.5
   ATP + L-Aspartate + L-Citrulline => H+ + AMP + Diphosphate + L-Arginosuccinic Acid  (cytosol)
   Genes: ASS1 or ASS1

9. Argininosuccinate Lyase, EC 4.3.2.1
   L-Arginosuccinic Acid <=> Fumarate + L-Arginine  (cytosol)
   Genes: ASL
   Evidence: PMID 11747432, 12408190, 3463959

10. Asparagine Synthase (Glutamine-Hydrolysing), EC 6.3.5.4
   H2O + ATP + L-Aspartate + L-Glutamine => H+ + L-Glutamate + AMP + Diphosphate + L-Asparagine  (cytosol)
   Genes: ASNS or ASNS or ASNS
   Evidence: PMID 2564390, 2886907

11. L-Asparagine Amidohydrolase / Cyanoamino Acid Metabolism / Nitrogen Metabolism Ec:3.5.1.1 Ec:3.5.1.38
   H2O + L-Asparagine => Ammonium + L-Aspartate  (cytosol)
   Genes: ASPG
   Evidence: PMID 4311065, 4894450

12. Aspartate Transaminase, EC 2.6.1.1
   2-Oxoglutarate + L-Aspartate <=> L-Glutamate + Oxaloacetate  (cytosol)
   Genes: GOT1
   Evidence: PMID 2225456, 6930651

13. Alanine Racemase, EC 5.1.1.1
   L-Alanine <=> D-Alanine  (cytosol)
   Genes: PLPBP